Cardiolipin Biosynthesis CL(14:0/14:1(11Z)/18:0/22:1(9Z)) (PW008404)

Organism: Saccharomyces cerevisiae S288C
Source: YMDB

Reactions of these enzymes among the pathway's metabolites:
1. PA(14:0/14:1(11Z)) + Hydrogen Ion + Cytidine triphosphate => Pyrophosphate + CDP-DG(14:0/14:1(11Z)); enzyme: Phosphatidate cytidylyltransferase (CDS1), Phosphatidate cytidylyltransferase, mitochondrial (TAM41)
2. CDP-DG(14:0/14:1(11Z)) + Glycerol 3-phosphate => PGP(16:0/16:0) + Hydrogen Ion + Cytidine monophosphate; enzyme: CDP-diacylglycerol--glycerol-3-phosphate 3-phosphatidyltransferase (PGS1)
3. PGP(16:0/16:0) + water => phosphate + PG(16:0/16:0); enzyme: Phosphatidylglycerophosphatase GEP4, mitochondrial (GEP4)
4. PG(16:0/16:0) + CDP-DG(18:0/22:1(9Z)) => Cytidine monophosphate + Hydrogen Ion + CL(14:0/14:1(11Z)/18:0/22:1(9Z)); enzyme: Cardiolipin synthase (CRD1)
5. CL(14:0/14:1(11Z)/18:0/22:1(9Z)) => 1-MLCL(0:0/16:0/16:0/16:0); enzyme: Cld1p (N1P9W4)
6. 2-MLCL(16:0/16:0/16:0/0:0) => CL(14:0/14:1(11Z)/18:0/22:1(9Z)); enzyme: Taz1p (N1NWI7)

Proteins:
Probable 1-acyl-sn-glycerol-3-phosphate acyltransferase (SLC1, YDL052C, P33333); Glycerol-3-phosphate O-acyltransferase 1 (GPT1, YBL011W, P32784); Glycerol-3-phosphate O-acyltransferase 2 (GPT2, YKR067W, P36148); Lysophospholipid acyltransferase (ALE1, YOR175C, Q08548); CDP-diacylglycerol--glycerol-3-phosphate 3-phosphatidyltransferase (PGS1, YCL004W, P25578); Phosphatidate cytidylyltransferase (CDS1, YBR029C, P38221); Cardiolipin synthase (CRD1, YDL142C, Q07560); Lipase 5 (TGL5, YOR081C, Q12043); Lipase 4 (TGL4, YKR089C, P36165); Phosphatidylglycerophosphatase GEP4, mitochondrial (GEP4, YHR100C, P38812); Taz1p (N1NWI7); Cld1p (N1P9W4); Mitochondrial distribution and morphology protein 35 (MDM35, YKL053C-A, O60200); Mitochondrial distribution and morphology protein 10 (MDM10, YAL010C, P18409); Maintenance of mitochondrial morphology protein 1 (MMM1, YLL006W, P41800); Mitochondrial distribution and morphology protein 34 (MDM34, YGL219C, P53083); Phosphatidate cytidylyltransferase, mitochondrial (TAM41, YGR046W, P53230); Protein UPS1, mitochondrial (UPS1, YLR193C, Q05776); Lysophosphatidic acid:oleoyl-CoA acyltransferase 1 (LOA1, YPR139C, Q06508); Mitochondrial distribution and morphology protein 12 (MDM12, YOL009C, Q92328)

Metabolites:
Coenzyme A; Glycerol 3-phosphate; Pyrophosphate; LPA(16:0/0:0); Cytidine triphosphate; Palmityl-CoA; Dihydroxyacetone phosphate; Cytidine monophosphate; NADPH; NADP; hexadec-2-enoyl-CoA; palmitoyl-CoA; hydron; water; phosphate; PA(16:0/16:1(9Z)); CL(14:0/14:1(11Z)/18:0/22:1(9Z)); 1-MLCL(0:0/16:0/16:0/16:0); 2-MLCL(16:0/16:0/16:0/0:0); CDP-DG(14:0/14:1(11Z)); CDP-DG(18:0/22:1(9Z)); PA(14:0/14:1(11Z)); PGP(16:0/16:0); PG(16:0/16:0); Glycerone phosphate